Nucleotide metabolism - Gadus morhua (Atlantic cod)
KEGG pathway gmh01232
Organism: Gadus morhua (Atlantic cod) (Eukaryotes > Animals > Fishes > other Teleostei)
Derived from the reference map by orthology, which does not show that the pathway is active here.
Class: Pathway map

## Adenine ribonucleotide degradation, AMP => Urate (module M00958, complete in this genome)
Step 1: AMP => IMP. Reaction R00181. No gene is listed for this step.
Step 2: IMP => Inosine. IMP + H2O <=> Inosine + Orthophosphate (R01126, EC 3.1.3.5). Catalysed by 5'-nucleotidase: 115533947, 115550496.
Step 3: From the substrate of step 1: AMP => Adenosine. AMP + H2O <=> Adenosine + Orthophosphate (R00183, EC 3.1.3.5). Catalysed by 5'-nucleotidase: 115533947, 115550496.
Step 4: Adenosine => Inosine. Adenosine + H2O <=> Inosine + Ammonia (R01560, EC 3.5.4.4). Catalysed by adenosine deaminase: ada (115548947); adenosine deaminase CECR1: ada2b (115531960), ada2a (115550428).
Step 5: Inosine <=> Hypoxanthine. Inosine + Orthophosphate <=> Hypoxanthine + alpha-D-Ribose 1-phosphate (R01863, EC 2.4.2.1). Catalysed by purine-nucleoside phosphorylase: pnp4a (115557518).
Step 6: Hypoxanthine => Xanthine. Hypoxanthine + NAD+ + H2O <=> Xanthine + NADH + H+ (R01768, EC 1.17.1.4). Catalysed by xanthine dehydrogenase/oxidase: xdh (115542034). Alternatively: Hypoxanthine + Oxygen + H2O <=> Xanthine + Hydrogen peroxide (R01769, EC 1.17.3.2). Catalysed by xanthine dehydrogenase/oxidase: xdh.
Step 7: Xanthine => Urate. Xanthine + NAD+ + H2O <=> Urate + NADH + H+ (R02103, EC 1.17.1.4). Catalysed by xanthine dehydrogenase/oxidase: xdh. Alternatively: Xanthine + H2O + Oxygen <=> Urate + Hydrogen peroxide (R02107, EC 1.17.3.2). Catalysed by xanthine dehydrogenase/oxidase: xdh.

## Adenine ribonucleotide biosynthesis, IMP => ADP,ATP (module M00049, complete in this genome)
Step 1: IMP => N6-(1,2-Dicarboxyethyl)-AMP. GTP + IMP + L-Aspartate <=> GDP + Orthophosphate + N6-(1,2-Dicarboxyethyl)-AMP (R01135, EC 6.3.4.4). Catalysed by adenylosuccinate synthase: adss1 (115543933), adss2l (115547217), adss2 (115559845).
Step 2: N6-(1,2-Dicarboxyethyl)-AMP => AMP. N6-(1,2-Dicarboxyethyl)-AMP <=> Fumarate + AMP (R01083, EC 4.3.2.2). Catalysed by adenylosuccinate lyase: adsl (115535561).
Step 3: AMP <=> ADP. ATP + AMP <=> 2 ADP (R00127, EC 2.7.4.3). Catalysed by adenylate kinase: ak6 (115545235); adenylate/nucleoside-diphosphate kinase: ak9 (115534771). Alternatively: Nucleoside triphosphate + AMP <=> NDP + ADP (R00333, EC 2.7.4.10). Catalysed by nucleoside-triphosphate--adenylate kinase: ak3 (115542026).
Step 4: ADP <=> ATP. ATP + NDP <=> ADP + Nucleoside triphosphate (R00331, EC 2.7.4.6). Catalysed by nucleoside-diphosphate kinase: nme2a (115531448), nme3 (115531883), nme6 (115534732), 115534945, nme7 (115555368), nme4 (115560246); adenylate/nucleoside-diphosphate kinase: ak9.

## Pyrimidine ribonucleotide biosynthesis, UMP => UDP/UTP,CDP/CTP (module M00052, complete in this genome)
Step 1: UMP <=> UDP. ATP + UMP <=> ADP + UDP (R00158, EC 2.7.4.14). Catalysed by UMP-CMP kinase: cmpk1 (115549636).
Step 2: UDP <=> UTP. ATP + UDP <=> ADP + UTP (R00156, EC 2.7.4.6). Catalysed by nucleoside-diphosphate kinase: nme2a, nme3, nme6, 115534945, nme7, nme4; adenylate/nucleoside-diphosphate kinase: ak9.
Step 3: UTP => CTP. ATP + UTP + Ammonia <=> ADP + Orthophosphate + CTP (R00571, EC 6.3.4.2). Catalysed by CTP synthase: ctps1a (115535885), ctps1b (115553328). Alternatively: ATP + UTP + L-Glutamine + H2O <=> ADP + Orthophosphate + CTP + L-Glutamate (R00573, EC 6.3.4.2). Catalysed by CTP synthase: ctps1a, ctps1b.
Step 4: CTP <=> CDP. ATP + CDP <=> ADP + CTP (R00570, EC 2.7.4.6). Catalysed by nucleoside-diphosphate kinase: nme2a, nme3, nme6, 115534945, nme7, nme4; adenylate/nucleoside-diphosphate kinase: ak9.

## Pyrimidine deoxyribonucleotide biosynthesis, UDP => dTTP (module M00938, complete in this genome)
Step 1: UDP <=> dUDP. Reaction R02018. No gene is listed for this step.
Step 2: dUDP <=> dUTP. ATP + dUDP <=> ADP + dUTP (R02331, EC 2.7.4.6). Catalysed by nucleoside-diphosphate kinase: nme2a, nme3, nme6, 115534945, nme7, nme4; adenylate/nucleoside-diphosphate kinase: ak9.
Step 3: dUTP => dUMP. dUTP + H2O <=> dUMP + Diphosphate (R02100, EC 3.6.1.23). Catalysed by dUTP diphosphatase: dut (115559060).
Step 4: dUMP => dTMP. dUMP + 5,10-Methylenetetrahydrofolate <=> Dihydrofolate + dTMP (R02101, EC 2.1.1.45). Catalysed by thymidylate synthase: tyms (115537155).
Step 5: dTMP => dTDP. ATP + dTMP <=> ADP + dTDP (R02094, EC 2.7.4.9). Catalysed by dTMP kinase: dtymk (115555128).
Step 6: dTDP <=> dTTP. ATP + dTDP <=> ADP + dTTP (R02093, EC 2.7.4.6). Catalysed by nucleoside-diphosphate kinase: nme2a, nme3, nme6, 115534945, nme7, nme4; adenylate/nucleoside-diphosphate kinase: ak9.

## Guanine ribonucleotide degradation, GMP => Urate (module M00959, complete in this genome)
Step 1: GMP => Guanosine. GMP + H2O <=> Guanosine + Orthophosphate (R01227, EC 3.1.3.5). Catalysed by 5'-nucleotidase: 115533947, 115550496.
Step 2: Guanosine <=> Guanine. Guanosine + Orthophosphate <=> Guanine + alpha-D-Ribose 1-phosphate (R02147, EC 2.4.2.1). Catalysed by purine-nucleoside phosphorylase: pnp4a.
Step 3: Guanine => Xanthine. Guanine + H2O <=> Xanthine + Ammonia (R01676, EC 3.5.4.3). Catalysed by guanine deaminase: gda (115545579).
Step 4: Xanthine => Urate. Reaction R02103 (xdh), as in step 7 of module M00958. Alternatively: Reaction R02107 (xdh), as in step 7 of module M00958.

## Guanine ribonucleotide biosynthesis, IMP => GDP,GTP (module M00050, partly present)
Step 1: IMP => Xanthosine 5'-phosphate. Reaction R01130. No gene is listed for this step.
Step 2: Xanthosine 5'-phosphate => GMP. ATP + Xanthosine 5'-phosphate + Ammonia <=> AMP + Diphosphate + GMP (R01230, EC 6.3.5.2). Catalysed by GMP synthase (glutamine-hydrolysing): gmps (115561279). Alternatively: ATP + Xanthosine 5'-phosphate + L-Glutamine + H2O <=> AMP + Diphosphate + GMP + L-Glutamate (R01231, EC 6.3.5.2). Catalysed by GMP synthase (glutamine-hydrolysing): gmps.
Step 3: GMP <=> GDP. ATP + GMP <=> ADP + GDP (R00332, EC 2.7.4.8). Catalysed by guanylate kinase: guk1b (115556285).
Step 4: GDP <=> GTP. ATP + GDP <=> ADP + GTP (R00330, EC 2.7.4.6). Catalysed by nucleoside-diphosphate kinase: nme2a, nme3, nme6, 115534945, nme7, nme4; adenylate/nucleoside-diphosphate kinase: ak9.

## Deoxyribonucleotide biosynthesis, ADP/GDP/CDP/UDP => dATP/dGTP/dCTP/dUTP (module M00053, partly present)
Step 1: ADP => dADP. Reaction R02017. No gene is listed for this step.
Step 2: dADP <=> dATP. ATP + dADP <=> ADP + dATP (R01137, EC 2.7.4.6). Catalysed by nucleoside-diphosphate kinase: nme2a, nme3, nme6, 115534945, nme7, nme4; adenylate/nucleoside-diphosphate kinase: ak9.
Step 3: New starting compound: GDP => dGDP. Reaction R02019. No gene is listed for this step.
Step 4: dGDP <=> dGTP. ATP + dGDP <=> ADP + dGTP (R01857, EC 2.7.4.6). Catalysed by nucleoside-diphosphate kinase: nme2a, nme3, nme6, 115534945, nme7, nme4; adenylate/nucleoside-diphosphate kinase: ak9.
Step 5: New starting compound: CDP => dCDP. Reaction R02024. No gene is listed for this step.
Step 6: dCDP <=> dCTP. ATP + dCDP <=> ADP + dCTP (R02326, EC 2.7.4.6). Catalysed by nucleoside-diphosphate kinase: nme2a, nme3, nme6, 115534945, nme7, nme4; adenylate/nucleoside-diphosphate kinase: ak9.
Step 7: New starting compound: UDP <=> dUDP. Reaction R02018. No gene is listed for this step.
Step 8: dUDP <=> dUTP. Reaction R02331 (nme2a, nme3, nme6, 115534945, nme7, nme4, ak9), as in step 2 of module M00938.

## Further reactions
* Adenine <=> AMP. AMP + Diphosphate <=> Adenine + 5-Phospho-alpha-D-ribose 1-diphosphate (R00190, EC 2.4.2.7). Catalysed by adenine phosphoribosyltransferase: aprt (115560214).
* Hypoxanthine => IMP. IMP + Diphosphate <=> Hypoxanthine + 5-Phospho-alpha-D-ribose 1-diphosphate (R01132, EC 2.4.2.8). Catalysed by hypoxanthine phosphoribosyltransferase: hprt1l (115551373), hprt1 (115552895).
* GDP => GMP. GDP + H2O <=> GMP + Orthophosphate (R00328, EC 3.6.1.6). Catalysed by ectonucleoside triphosphate diphosphohydrolase 5/6: 115534069, entpd5a (115544163), entpd6 (115559688); soluble calcium-activated nucleotidase 1: cant1a (115531575); ectonucleoside triphosphate diphosphohydrolase 4: entpd4 (115545581).
* GMP => IMP. IMP + Ammonia + NADP+ <=> GMP + NADPH + H+ (R01134, EC 1.7.1.7). Catalysed by GMP reductase: gmpr2 (115529083).
* Deoxyguanosine => dGMP. ATP + Deoxyguanosine <=> ADP + dGMP (R01967, EC 2.7.1.113). Catalysed by deoxycitidine/deoxyadenosine/deoxyguanosine kinase: dck (115541397), 115547864; deoxyguanosine kinase: 115545380.
* dGMP => Deoxyguanosine. dGMP + H2O <=> Deoxyguanosine + Orthophosphate (R01968, EC 3.1.3.5, 3.1.3.89). Catalysed by 5'-nucleotidase: 115533947, 115550496; 5'-deoxynucleotidase: hddc2 (115534670).
* Deoxyguanosine <=> Guanine. Deoxyguanosine + Orthophosphate <=> Guanine + 2-Deoxy-D-ribose 1-phosphate (R01969, EC 2.4.2.1). Catalysed by purine-nucleoside phosphorylase: pnp4a.
* Guanine => GMP. GMP + Diphosphate <=> Guanine + 5-Phospho-alpha-D-ribose 1-diphosphate (R01229, EC 2.4.2.8). Catalysed by hypoxanthine phosphoribosyltransferase: hprt1l, hprt1.
* dGMP <=> dGDP. ATP + dGMP <=> ADP + dGDP (R02090, EC 2.7.4.8). Catalysed by guanylate kinase: guk1b.
* UMP => Uridine. UMP + H2O <=> Uridine + Orthophosphate (R00963, EC 3.1.3.5). Catalysed by 5'-nucleotidase: 115533947, 115550496.
* Uridine => UMP. ATP + Uridine <=> ADP + UMP (R00964, EC 2.7.1.48). Catalysed by uridine kinase: uck2b (115549680).
* Uridine => UMP. GTP + Uridine <=> GDP + UMP (R00968, EC 2.7.1.48). Catalysed by uridine kinase: uck2b.
* Uridine <=> Uracil. Uridine + Orthophosphate <=> Uracil + alpha-D-Ribose 1-phosphate (R01876, EC 2.4.2.3). Catalysed by uridine phosphorylase: upp2 (115533172), upp1 (115554449).
* CMP => Cytidine. CMP + H2O <=> Cytidine + Orthophosphate (R00511, EC 3.1.3.5). Catalysed by 5'-nucleotidase: 115533947, 115550496.
* Cytidine => CMP. ATP + Cytidine <=> ADP + CMP (R00513, EC 2.7.1.48). Catalysed by uridine kinase: uck2b.
* CMP <=> CDP. ATP + CMP <=> ADP + CDP (R00512, EC 2.7.4.14). Catalysed by UMP-CMP kinase: cmpk1.
* Cytidine => CMP. GTP + Cytidine <=> GDP + CMP (R00517, EC 2.7.1.48). Catalysed by uridine kinase: uck2b.
* Cytidine => Uridine. Cytidine + H2O <=> Uridine + Ammonia (R01878, EC 3.5.4.5). Catalysed by cytidine deaminase: cdab (115556955).
* dCTP => dCMP. dCTP + H2O <=> dCMP + Diphosphate (R01668, EC 3.6.1.12). Catalysed by dCTP diphosphatase: dctpp1 (115540353).
* dCMP => dUMP. dCMP + H2O <=> dUMP + Ammonia (R01663, EC 3.5.4.12). Catalysed by dCMP deaminase: dctd (115540605).
* dUMP => dUDP. ATP + dUMP <=> ADP + dUDP (R02098, EC 2.7.4.9). Catalysed by dTMP kinase: dtymk.
* dUMP => Deoxyuridine. dUMP + H2O <=> Deoxyuridine + Orthophosphate (R02102, EC 3.1.3.5, 3.1.3.89). Catalysed by 5'-nucleotidase: 115533947, 115550496; 5'-deoxynucleotidase: hddc2.
* Deoxyuridine => dUMP. ATP + Deoxyuridine <=> ADP + dUMP (R02099, EC 2.7.1.21). Catalysed by thymidine kinase: tk2 (115559980).
* dCMP => Deoxycytidine. dCMP + H2O <=> Deoxycytidine + Orthophosphate (R01664, EC 3.1.3.5, 3.1.3.89). Catalysed by 5'-nucleotidase: 115533947, 115550496; 5'-deoxynucleotidase: hddc2.
* Deoxycytidine => dCMP. ATP + Deoxycytidine <=> ADP + dCMP (R01666, EC 2.7.1.74). Catalysed by deoxycitidine/deoxyadenosine/deoxyguanosine kinase: dck, 115547864.
* dCMP <=> dCDP. ATP + dCMP <=> ADP + dCDP (R01665, EC 2.7.4.14). Catalysed by UMP-CMP kinase: cmpk1.
* Deoxycytidine => Deoxyuridine. Deoxycytidine + H2O <=> Deoxyuridine + Ammonia (R02485, EC 3.5.4.5). Catalysed by cytidine deaminase: cdab.
* dTMP => Thymidine. dTMP + H2O <=> Thymidine + Orthophosphate (R01569, EC 3.1.3.5, 3.1.3.89). Catalysed by 5'-nucleotidase: 115533947, 115550496; 5'-deoxynucleotidase: hddc2.
* Thymidine => dTMP. ATP + Thymidine <=> ADP + dTMP (R01567, EC 2.7.1.21). Catalysed by thymidine kinase: tk2.
* dTTP => dTMP. dTTP + H2O <=> dTMP + Diphosphate (R11323, EC 3.6.1.-). Catalysed by putative bifunctional nucleoside triphosphate pyrophosphatase / methyltransferase: asmtl (115533040).
* Adenosine <=> AMP. ATP + Adenosine <=> ADP + AMP (R00185, EC 2.7.1.20). Catalysed by adenosine kinase: adkb (115530833).
* Adenosine <=> Adenine. Adenosine + Orthophosphate <=> Adenine + alpha-D-Ribose 1-phosphate (R01561, EC 2.4.2.1). Catalysed by purine-nucleoside phosphorylase: pnp4a.
* Xanthine => Xanthosine 5'-phosphate. Xanthosine 5'-phosphate + Diphosphate <=> Xanthine + 5-Phospho-alpha-D-ribose 1-diphosphate (R02142, EC 2.4.2.8). Catalysed by hypoxanthine phosphoribosyltransferase: hprt1l, hprt1.
* Xanthosine 5'-phosphate => Xanthosine. Xanthosine 5'-phosphate + H2O <=> Xanthosine + Orthophosphate (R02719, EC 3.1.3.5). Catalysed by 5'-nucleotidase: 115533947, 115550496.
* Xanthosine <=> Xanthine. Xanthosine + Orthophosphate <=> Xanthine + alpha-D-Ribose 1-phosphate (R02297, EC 2.4.2.1). Catalysed by purine-nucleoside phosphorylase: pnp4a.
* ATP => ADP. ATP + H2O <=> ADP + Orthophosphate (R00086, EC 3.6.1.15, 3.6.1.-). Catalysed by adenosinetriphosphatase: entpd2b (115532089); nucleoside-triphosphatase: ntpcr (115560227).
* UTP => UMP. UTP + H2O <=> UMP + Diphosphate (R00662, EC 3.6.1.-). Catalysed by putative bifunctional nucleoside triphosphate pyrophosphatase / methyltransferase: asmtl.
* CTP => CMP. CTP + H2O <=> CMP + Diphosphate (R00515, EC 3.6.1.-). Catalysed by putative bifunctional nucleoside triphosphate pyrophosphatase / methyltransferase: asmtl.
* XTP => Xanthosine 5'-phosphate. XTP + H2O <=> Xanthosine 5'-phosphate + Diphosphate (R02720, EC 3.6.1.66). Catalysed by XTP/dITP diphosphohydrolase: itpa (115555510).
* dIDP <=> dITP. ATP + dIDP <=> ADP + dITP (R03530, EC 2.7.4.6). Catalysed by nucleoside-diphosphate kinase: nme2a, nme3, nme6, 115534945, nme7, nme4; adenylate/nucleoside-diphosphate kinase: ak9.
* dITP => 2'-Deoxyinosine 5'-phosphate. dITP + H2O <=> 2'-Deoxyinosine 5'-phosphate + Diphosphate (R03531, EC 3.6.1.66). Catalysed by XTP/dITP diphosphohydrolase: itpa.
* 2'-Deoxyinosine 5'-phosphate => Deoxyinosine. 2'-Deoxyinosine 5'-phosphate + H2O <=> Deoxyinosine + Orthophosphate (R12958, EC 3.1.3.5, 3.1.3.89). Catalysed by 5'-nucleotidase: 115533947, 115550496; 5'-deoxynucleotidase: hddc2.
* Deoxyinosine <=> Hypoxanthine. Deoxyinosine + Orthophosphate <=> Hypoxanthine + 2-Deoxy-D-ribose 1-phosphate (R02748, EC 2.4.2.1). Catalysed by purine-nucleoside phosphorylase: pnp4a.
* dIDP => 2'-Deoxyinosine 5'-phosphate. dIDP + H2O <=> 2'-Deoxyinosine 5'-phosphate + Orthophosphate (R10235, EC 3.6.1.64). Catalysed by U8 snoRNA-decapping enzyme: zgc:103759 (115541557).
* IDP <=> ITP. ATP + IDP <=> ADP + ITP (R00722, EC 2.7.4.6). Catalysed by nucleoside-diphosphate kinase: nme2a, nme3, nme6, 115534945, nme7, nme4; adenylate/nucleoside-diphosphate kinase: ak9.
* IDP => IMP. IDP + H2O <=> IMP + Orthophosphate (R00961, EC 3.6.1.6, 3.6.1.64). Catalysed by ectonucleoside triphosphate diphosphohydrolase 5/6: 115534069, entpd5a, entpd6; soluble calcium-activated nucleotidase 1: cant1a; ectonucleoside triphosphate diphosphohydrolase 4: entpd4; U8 snoRNA-decapping enzyme: zgc:103759.
* dAMP <=> dADP. ATP + dAMP <=> ADP + dADP (R01547, EC 2.7.4.3). Catalysed by adenylate kinase: ak6; adenylate/nucleoside-diphosphate kinase: ak9.
* dAMP => Deoxyadenosine. dAMP + H2O <=> Deoxyadenosine + Orthophosphate (R02088, EC 3.1.3.5, 3.1.3.89). Catalysed by 5'-nucleotidase: 115533947, 115550496; 5'-deoxynucleotidase: hddc2.
* Deoxyadenosine => dAMP. ATP + Deoxyadenosine <=> ADP + dAMP (R02089, EC 2.7.1.76). Catalysed by deoxycitidine/deoxyadenosine/deoxyguanosine kinase: dck, 115547864.
* Deoxyadenosine => Deoxyinosine. Deoxyadenosine + H2O <=> Deoxyinosine + Ammonia (R02556, EC 3.5.4.4). Catalysed by adenosine deaminase: ada; adenosine deaminase CECR1: ada2b, ada2a.
* Deoxyadenosine <=> Adenine. Deoxyadenosine + Orthophosphate <=> Adenine + 2-Deoxy-D-ribose 1-phosphate (R02557, EC 2.4.2.1). Catalysed by purine-nucleoside phosphorylase: pnp4a.

## Modules complete in this genome
* Adenine ribonucleotide biosynthesis, IMP => ADP,ATP (M00049)
* Pyrimidine ribonucleotide biosynthesis, UMP => UDP/UTP,CDP/CTP (M00052)
* Pyrimidine deoxyribonucleotide biosynthesis, UDP => dTTP (M00938)
* Guanine ribonucleotide degradation, GMP => Urate (M00959)
* Adenine ribonucleotide degradation, AMP => Urate (M00958)
